# Sulfur metabolism - Mycobacterium tuberculosis variant bovis BCG ATCC 35743
KEGG pathway mbx00920
Organism: Mycobacterium tuberculosis variant bovis BCG ATCC 35743 (Prokaryotes > Bacteria > Actinomycetota > Mycobacterium)
Genes are placed on KEGG's reference pathway by orthology. The organism may not use every step.
Only part of this genome's gene assignments is listed here.
Class: Metabolism > Energy metabolism

Assimilatory sulfate reduction, sulfate => H2S (module M00176, complete in this genome)
(1) Sulfate <=> Adenylyl sulfate. ATP + Sulfate <=> Diphosphate + Adenylyl sulfate (R00529, EC 2.7.7.4). Catalysed by bifunctional enzyme CysN/CysC: BCGT_1118; sulfate adenylyltransferase subunit 2: BCGT_1117.
(2) Adenylyl sulfate => 3'-Phosphoadenylyl sulfate. ATP + Adenylyl sulfate <=> ADP + 3'-Phosphoadenylyl sulfate (R00509, EC 2.7.1.25). Catalysed by bifunctional enzyme CysN/CysC: BCGT_1118.
(3) 3'-Phosphoadenylyl sulfate => Sulfite. Thioredoxin + 3'-Phosphoadenylyl sulfate <=> Thioredoxin disulfide + Sulfite + Adenosine 3',5'-bisphosphate (R02021, EC 1.8.4.8). Catalysed by phosphoadenosine phosphosulfate reductase: BCGT_2217.
(4) Sulfite <=> Hydrogen sulfide. Hydrogen sulfide + 6 Oxidized ferredoxin + 3 H2O <=> Sulfite + 6 Reduced ferredoxin + 6 H+ (R00859, EC 1.8.7.1). Catalysed by sulfite reductase (ferredoxin): BCGT_2216.

Cysteine biosynthesis, serine => cysteine (module M00021, complete in this genome)
(1) L-Serine => O-Acetyl-L-serine. L-Serine + Acetyl-CoA <=> O-Acetyl-L-serine + CoA (R00586, EC 2.3.1.30). Catalysed by serine O-acetyltransferase: BCGT_2166.
(2) O-Acetyl-L-serine + Hydrogen sulfide => L-Cysteine. O-Acetyl-L-serine + Hydrogen sulfide <=> L-Cysteine + Acetate (R00897, EC 2.5.1.47). Catalysed by cysteine synthase: BCGT_2165, BCGT_3546.

Further reactions
  3'-Phosphoadenylyl sulfate => Adenylyl sulfate. 3'-Phosphoadenylyl sulfate + H2O <=> Adenylyl sulfate + Orthophosphate (R00508, EC 3.1.3.7). Catalysed by 3'(2'), 5'-bisphosphate nucleotidase: BCGT_1952; bifunctional oligoribonuclease and PAP phosphatase NrnA: BCGT_2670.
  O-Succinyl-L-homoserine + Hydrogen sulfide => Succinate + L-Homocysteine. O-Succinyl-L-homoserine + Hydrogen sulfide <=> L-Homocysteine + Succinate (R01288, EC 2.5.1.48, 2.5.1.-). Catalysed by cystathionine gamma-synthase: BCGT_0898; O-succinylhomoserine sulfhydrylase: BCGT_0161.
  Hydrogen sulfide => Polysulfide. n Hydrogen sulfide + n Quinone <=> Polysulfide + n Hydroquinone (R10152, EC 1.8.5.4). Catalysed by sulfide:quinone oxidoreductase: BCGT_0099.
  Methanethiol => Dimethyl sulfide. S-Adenosyl-L-methionine + Methanethiol <=> S-Adenosyl-L-homocysteine + Dimethyl sulfide (R11546, EC 2.1.1.334). Catalysed by methanethiol S-methyltransferase: BCGT_3104.
  Thiosulfate => Sulfite. Thiosulfate + Cyanide ion <=> Sulfite + Thiocyanate (R01931, EC 2.8.1.1). Catalysed by thiosulfate/3-mercaptopyruvate sulfurtransferase: BCGT_0615, BCGT_2113, BCGT_2968.
  L-Homoserine => O-Succinyl-L-homoserine. Succinyl-CoA + L-Homoserine <=> CoA + O-Succinyl-L-homoserine (R01777, EC 2.3.1.46). Catalysed by homoserine O-acetyltransferase/O-succinyltransferase: BCGT_3208.

Other genes on the map
  BCGT_2225: Sulfate and thiosulfate import ATP-binding protein CysA [K02045; EC 7.3.2.3]
  BCGT_2227: sulfate/thiosulfate transport system permease protein [K02046]
  BCGT_2226: sulfate/thiosulfate transport system permease protein [K02047]
  BCGT_2228: sulfate/thiosulfate transport system substrate-binding protein [K23163]

Modules complete in this genome
  Cysteine biosynthesis, serine => cysteine (M00021)
  Assimilatory sulfate reduction, sulfate => H2S (M00176)
